1055532.3 (emmamglass/PATHGENN): Pyruvate metabolism
Organism: Helicobacter pylori Aklavik86
6 reactions and 7 genes.
The model file names no subsystems; reactions are grouped by the subsystem or pathway that their identifiers have in BiGG, VMH, KEGG or MetaCyc, so a group may be only a fragment of its pathway.
Gene identifiers with a prefix, such as crs:FQB35_10115, appear to be sequence matches in KEGG and can belong to other species.

- (R)-S-Lactoylglutathione + H2O <-> D-Lactate + GSH + H+ in the cytosol. Glyoxalase Ii (EC 3.1.2.6), encoded by crs:FQB35_10115 or hps:HPSH_02745.
- FAD + L-Malate <-> Oxaloacetate + FADH2 in the cytosol. (S)-Malate:(acceptor) oxidoreductase (EC 1.1.5.4), encoded by hpyk:HPAKL86_01595.
- Acetylphosphate + H2O -> Phosphate + Acetate + H+ in the cytosol. Acylphosphatase (EC 3.6.1.7), encoded by jpo:G7058_10880.
- Acetate + ATP -> Acetyl adenylate + PPi in the cytosol. ATP:acetate adenylyltransferase (EC 6.2.1.1), encoded by hpyk:HPAKL86_03085 or lok:Loa_02491.
- CoA + Acetyl adenylate <-> AMP + Acetyl-CoA + H+ in the cytosol. Acetyl Adenylate:Coa Acetyltransferase (EC 6.2.1.1), encoded by hpyk:HPAKL86_03085 or lok:Loa_02491.
- H2O + ATP + Pyruvate -> Phosphate + AMP + Phosphoenolpyruvate + 3 H+ in the cytosol. ATP:pyruvate, water phosphotransferase (EC 2.7.9.2), encoded by hpyk:HPAKL86_01835.

Genes: hpyk:HPAKL86_03085, lok:Loa_02491, crs:FQB35_10115, hps:HPSH_02745, hpyk:HPAKL86_01595, jpo:G7058_10880, hpyk:HPAKL86_01835